Arginine and proline metabolism in Gardnerella vaginalis
Subsystem of 2702.167 (emmamglass/Gardnerella_Pangenome), a genome-scale metabolic model of Gardnerella vaginalis. It holds 15 reactions and 12 genes.
The model file names no subsystems; reactions are grouped by the subsystem or pathway that their identifiers have in BiGG, VMH, KEGG or MetaCyc, so a group may be only a fragment of its pathway.
The model names genes by KEGG entries, such as vei:Veis_0353. These are probably homologs, not this organism's own genes.

reaction | equation | compartment | EC | gene rule | PMID
4-Guanidinobutanamide amidohydrolase | 4-Guanidinobutanamide + H2O → 4-Guanidinobutanoate + NH3 | cytosol | 3.5.1.4 | vei:Veis_0353 or lagg:B0E33_10030 | -
rxn05124 | O2 + gamma-L-Glutamylputrescine + H2O → gamma-glutamyl-gamma-butyraldehyde + H2O2 + NH3 | cytosol | 1.4.3.-, 1.4.3.M3 | bac:BamMC406_5161 | -
HPROa | trans-4-Hydroxy-L-proline + NAD ⇌ 3-Hydroxy-L-1-pyrroline-5-carboxylate + NADH + 2 H+ | cytosol | 1.5.1.2 | gvh:HMPREF9231_0861 | -
L-hydroxyproline dehydrogenase (NADP) | NADP + trans-4-Hydroxy-L-proline ⇌ NADPH + 2 H+ + 3-Hydroxy-L-1-pyrroline-5-carboxylate | cytosol | 1.5.1.2 | gvh:HMPREF9231_0861 | -
Acetyl-Coa:Putrescine N-Acetyltransferase | Putrescine + Acetyl-CoA → N-Acetylputrescine + CoA + H+ | cytosol | 2.3.1.57 | frf:LO80_03075 | -
L-erythro-4-Hydroxyglutamate:2-oxoglutarate aminotransferase | (2S,4R)-2-amino-4-hydroxypentanedioate + 2-Oxoglutarate ⇌ (2R)-2-hydroxy-4-oxopentanedioate + L-Glutamate | cytosol | 2.6.1.1, 2.6.1.23 | gvg:HMPREF0421_20325 | -
ATP-L-glutamate 5-phosphotransferase | ATP + L-Glutamate ⇌ L-Glutamyl 5-phosphate + ADP | cytosol | 2.7.2.11 | gvh:HMPREF9231_1231 | -
Glutamate-5-Semialdehyde Dehydrogenase, Glyoxysome | NADPH + H+ + L-Glutamyl 5-phosphate → L-Glutamate5-semialdehyde + NADP + Phosphate | cytosol | 1.2.1.41 | gvg:HMPREF0421_20864 | -
Amino-Acid N-Acetyltransferase | Acetyl-CoA + L-Glutamate → N-Acetyl-L-glutamate + CoA + H+ | cytosol | 2.3.1.1 | cig:E7741_00380 | -
L-Arginine amidinohydrolase | L-Arginine + H2O ⇌ Ornithine + Urea | cytosol | 3.5.3.1 | - | -
L-Ornithine Ammonia-Lyase (Cyclizing; L-Proline-Forming) | Ornithine → L-Proline + NH3 | cytosol | 4.3.1.12 | car:cauri_1343 | -
rxn05776 | L-Proline → H2O | cytosol | 3.4.11.5 | rsa:RSal33209_1811 | -
1-pyrroline-5-carboxylate reductase | NADP + L-Proline ⇌ 1-Pyrroline-5-carboxylate + NADPH + 2 H+ | cytosol | 1.5.1.2 | gvh:HMPREF9231_0861 | -
1-pyrroline-5-carboxylate reductase | NAD + L-Proline ⇌ NADH + 2 H+ + 1-Pyrroline-5-carboxylate | cytosol | 1.5.1.2 | gvh:HMPREF9231_0861 | -
Proline Racemase | L-Proline → D-Proline | cytosol | 5.1.1.4 | hdi:HDIA_0807 | -

Genes: vei:Veis_0353, lagg:B0E33_10030, rsa:RSal33209_1811, bac:BamMC406_5161, gvh:HMPREF9231_1231, gvh:HMPREF9231_0861, gvg:HMPREF0421_20864, frf:LO80_03075, hdi:HDIA_0807, car:cauri_1343, gvg:HMPREF0421_20325, cig:E7741_00380